Nitrogen metabolism in Peptoniphilus indolicus ATCC 29427
Subsystem of EMBL GEMs Peptoniphilus indolicus ATCC 29427, a genome-scale metabolic model of Peptoniphilus indolicus ATCC 29427. It holds 4 reactions and 3 genes.
The model file names no subsystems; reactions are grouped by the subsystem or pathway that their identifiers have in BiGG, VMH, KEGG or MetaCyc, so a group may be only a fragment of its pathway.

- Allantoin + H2O -> Allantoate + H+ in the cytosol. Allantoinase (EC 3.5.2.5), encoded by WP_004822676.1.
- ATP + CO2 + Ammonium <-> ADP + Carbamoyl phosphate + 2 H+ in the cytosol. Carbamate kinase (EC 2.7.2.2), encoded by WP_004820951.1 or WP_040552115.1.
- 3 Menaquinol 8 [cytosol] + 2 H+ [periplasm] + Nitrite [periplasm] -> 3 Menaquinone 8 [cytosol] + 2 H2O [periplasm] + Ammonium [periplasm]. Nitrite Reductase (Menaquinole-8, periplasm), no gene assigned.
- 2 H+ + H2O + (-)-Ureidoglycolate -> CO2 + Glyoxylate + 2 Ammonium in the cytosol. Ureidoglycolate hydrolase (EC 3.5.3.19), no gene assigned.